A KEGG organism pathway
Organism: Halomonas sp. FeN2 (Prokaryotes > Bacteria > other Gammaproteobacteria > Halomonas)
Projected from a reference pathway through KEGG orthologs, so not all of it need apply to this organism.
Only part of this genome's gene assignments is listed here.

## Reactions
- Sulfate => Adenylyl sulfate. ATP + Sulfate <=> Diphosphate + Adenylyl sulfate (R00529, EC 2.7.7.4). Catalysed by sulfate adenylyltransferase subunit 1: cysN (KF947_19505); sulfate adenylyltransferase subunit 2: cysD (KF947_19500).
- 3'-Phosphoadenylyl sulfate => Sulfite. Thioredoxin + 3'-Phosphoadenylyl sulfate <=> Thioredoxin disulfide + Sulfite + Adenosine 3',5'-bisphosphate (R02021, EC 1.8.4.8). Catalysed by phosphoadenosine phosphosulfate reductase: KF947_03290.
- Sulfite => Hydrogen sulfide. Hydrogen sulfide + 3 NADP+ + 3 H2O <=> Sulfite + 3 NADPH + 3 H+ (R00858, EC 1.8.1.2). Catalysed by sulfite reductase (NADPH) hemoprotein beta-component: KF947_00735.
- Thiosulfate => Tetrathionate. 2 Thiosulfate + 2 Ferricytochrome c <=> Tetrathionate + 2 Ferrocytochrome c (R00029, EC 1.8.2.2). Catalysed by thiosulfate dehydrogenase: KF947_18805.

## Other genes on the map
- KF947_08185: DoxX family protein [K16937; EC 1.8.5.2]

This pathway is Sulfur cycle - Halomonas sp. FeN2.
KEGG pathway hafn01320
Class: Pathway map

Sulfur is one of the six most common chemical elements CHNOPS that constitute living organisms. This map shows a biogeochemical cycle of sulfur compounds and how different microorganisms are responsible for chemical transformations under different environments including atmospheric, hydrospheric and lithospheric environments. Details of chemical reactions and responsible enzymes are shown in map00920 for Sulfur metabolism. Here chemical transformations are represented by KEGG modules, including sulfur reduction from elemental sulfur to hydrogen sulfide by sulfur-reducing bacteria and archaea, sulfide oxidation from hydrogen sulfide to elemental sulfur by sulfur-oxidizing phototrophs, sulfur oxidataion from thiosulfate to sulfate by sulfur-oxidizing chemotrophs, dissimilatory sulfate reduction by sulfate-reducing bacteria and archaea, and assimilatory sulfate reduction by both prokaryotes and eukaryotes excluding animals.
